Cell Envelope Biosynthesis in an organism or community that the file does not name
Subsystem of NT5051 (franciscozorrilla/melanie_screen_GEMs), a genome-scale metabolic model of an organism or community that the file does not name. It holds 138 reactions and 47 genes.
The model file names no subsystems; reactions are grouped by the subsystem or pathway that their identifiers have in BiGG, VMH, KEGG or MetaCyc, so a group may be only a fragment of its pathway.

1. 3-oxoacyl-[acyl-carrier-protein] reductase (n-C4:0) (3OAR40), EC 1.1.1.100
   Acetoacetyl-ACP + H+ + Nicotinamide adenine dinucleotide phosphate - reduced <-> (3R)-3-Hydroxyacyl-[acyl-carrier protein] + Nicotinamide adenine dinucleotide phosphate  (cytosol)
   Genes: NZ_JAHOKL010000005_1_92 or NZ_JAHOKL010000008_1_41

2. 3-hydroxyacyl-[acyl-carrier-protein] dehydratase (n-C4:0) (3HAD40), EC 4.2.1.58
   (3R)-3-Hydroxyacyl-[acyl-carrier protein] -> But-2-enoyl-[acyl-carrier protein] + H2O  (cytosol)

3. Enoyl-[acyl-carrier-protein] reductase (NADH) (n-C4:0) (EAR40x), EC 2.3.1.-
   But-2-enoyl-[acyl-carrier protein] + H+ + Nicotinamide adenine dinucleotide - reduced -> Butyryl-ACP (n-C4:0ACP) + Nicotinamide adenine dinucleotide  (cytosol)
   Genes: NZ_JAHOKL010000004_1_148 or NZ_JAHOKL010000009_1_71

4. 3-oxoacyl-[acyl-carrier-protein] synthase (n-C6:0) (3OAS60), EC 2.3.1.86
   Butyryl-ACP (n-C4:0ACP) + H+ + Malonyl-[acyl-carrier protein] -> 3-Oxohexanoyl-[acyl-carrier protein] + Acyl carrier protein + CO2  (cytosol)
   Genes: NZ_JAHOKL010000002_1_339 or NZ_JAHOKL010000014_1_68

5. 3-oxoacyl-[acyl-carrier-protein] reductase (n-C6:0) (3OAR60), EC 2.3.1.86
   3-Oxohexanoyl-[acyl-carrier protein] + H+ + Nicotinamide adenine dinucleotide phosphate - reduced <-> (R)-3-Hydroxyhexanoyl-[acyl-carrier protein] + Nicotinamide adenine dinucleotide phosphate  (cytosol)
   Genes: NZ_JAHOKL010000005_1_92 or NZ_JAHOKL010000008_1_41

6. 3-hydroxyacyl-[acyl-carrier-protein] dehydratase (n-C6:0) (3HAD60), EC 4.2.1.59
   (R)-3-Hydroxyhexanoyl-[acyl-carrier protein] -> H2O + Trans-Hex-2-enoyl-[acyl-carrier protein]  (cytosol)

7. Enoyl-[acyl-carrier-protein] reductase (NADH) (n-C6:0) (EAR60x), EC 2.3.1.-
   H+ + Nicotinamide adenine dinucleotide - reduced + Trans-Hex-2-enoyl-[acyl-carrier protein] -> Hexanoyl-ACP (n-C6:0ACP) + Nicotinamide adenine dinucleotide  (cytosol)
   Genes: NZ_JAHOKL010000004_1_148 or NZ_JAHOKL010000009_1_71

8. 3-oxoacyl-[acyl-carrier-protein] synthase (n-C8:0) (3OAS80), EC 2.3.1.86
   H+ + Hexanoyl-ACP (n-C6:0ACP) + Malonyl-[acyl-carrier protein] -> 3-Oxooctanoyl-[acyl-carrier protein] + Acyl carrier protein + CO2  (cytosol)
   Genes: NZ_JAHOKL010000002_1_339 or NZ_JAHOKL010000014_1_68

9. 3-oxoacyl-[acyl-carrier-protein] reductase (n-C8:0) (3OAR80), EC 2.3.1.86
   3-Oxooctanoyl-[acyl-carrier protein] + H+ + Nicotinamide adenine dinucleotide phosphate - reduced <-> (R)-3-Hydroxyoctanoyl-[acyl-carrier protein] + Nicotinamide adenine dinucleotide phosphate  (cytosol)
   Genes: NZ_JAHOKL010000005_1_92 or NZ_JAHOKL010000008_1_41

10. 3-hydroxyacyl-[acyl-carrier-protein] dehydratase (n-C8:0) (3HAD80), EC 4.2.1.59
   (R)-3-Hydroxyoctanoyl-[acyl-carrier protein] -> H2O + Trans-Oct-2-enoyl-[acyl-carrier protein]  (cytosol)

11. Enoyl-[acyl-carrier-protein] reductase (NADH) (n-C8:0) (EAR80x), EC 2.3.1.-
   H+ + Nicotinamide adenine dinucleotide - reduced + Trans-Oct-2-enoyl-[acyl-carrier protein] -> Nicotinamide adenine dinucleotide + Octanoyl-ACP (n-C8:0ACP)  (cytosol)
   Genes: NZ_JAHOKL010000004_1_148 or NZ_JAHOKL010000009_1_71

12. 3-oxoacyl-[acyl-carrier-protein] synthase (n-C10:0) (3OAS100), EC 2.3.1.86
   H+ + Malonyl-[acyl-carrier protein] + Octanoyl-ACP (n-C8:0ACP) -> 3-Oxodecanoyl-[acyl-carrier protein] + Acyl carrier protein + CO2  (cytosol)
   Genes: NZ_JAHOKL010000002_1_339 or NZ_JAHOKL010000014_1_68

13. 3-oxoacyl-[acyl-carrier-protein] reductase (n-C10:0) (3OAR100), EC 2.3.1.86
   3-Oxodecanoyl-[acyl-carrier protein] + H+ + Nicotinamide adenine dinucleotide phosphate - reduced <-> (R)-3-Hydroxydecanoyl-[acyl-carrier protein] + Nicotinamide adenine dinucleotide phosphate  (cytosol)
   Genes: NZ_JAHOKL010000005_1_92 or NZ_JAHOKL010000008_1_41

14. 3-hydroxyacyl-[acyl-carrier-protein] dehydratase (n-C10:0) (3HAD100), EC 4.2.1.59
   (R)-3-Hydroxydecanoyl-[acyl-carrier protein] -> H2O + Trans-Dec-2-enoyl-[acyl-carrier protein]  (cytosol)

15. Enoyl-[acyl-carrier-protein] reductase (NADH) (n-C10:0) (EAR100x), EC 2.3.1.-
   H+ + Nicotinamide adenine dinucleotide - reduced + Trans-Dec-2-enoyl-[acyl-carrier protein] -> Decanoyl-ACP (n-C10:0ACP) + Nicotinamide adenine dinucleotide  (cytosol)
   Genes: NZ_JAHOKL010000004_1_148 or NZ_JAHOKL010000009_1_71

16. 3-oxoacyl-[acyl-carrier-protein] synthase (n-C12:0) (3OAS120), EC 2.3.1.86
   Decanoyl-ACP (n-C10:0ACP) + H+ + Malonyl-[acyl-carrier protein] -> 3-Oxododecanoyl-[acyl-carrier protein] + Acyl carrier protein + CO2  (cytosol)
   Genes: NZ_JAHOKL010000002_1_339 or NZ_JAHOKL010000014_1_68

17. 3-oxoacyl-[acyl-carrier-protein] reductase (n-C12:0) (3OAR120), EC 2.3.1.86
   3-Oxododecanoyl-[acyl-carrier protein] + H+ + Nicotinamide adenine dinucleotide phosphate - reduced <-> (R)-3-Hydroxydodecanoyl-[acyl-carrier protein] + Nicotinamide adenine dinucleotide phosphate  (cytosol)
   Genes: NZ_JAHOKL010000005_1_92 or NZ_JAHOKL010000008_1_41

18. 3-hydroxyacyl-[acyl-carrier-protein] dehydratase (n-C12:0) (3HAD120), EC 4.2.1.59
   (R)-3-Hydroxydodecanoyl-[acyl-carrier protein] -> H2O + Trans-Dodec-2-enoyl-[acyl-carrier protein]  (cytosol)

19. Enoyl-[acyl-carrier-protein] reductase (NADH) (n-C12:0) (EAR120x), EC 2.3.1.-
   H+ + Nicotinamide adenine dinucleotide - reduced + Trans-Dodec-2-enoyl-[acyl-carrier protein] -> Dodecanoyl-ACP (n-C12:0ACP) + Nicotinamide adenine dinucleotide  (cytosol)
   Genes: NZ_JAHOKL010000004_1_148 or NZ_JAHOKL010000009_1_71

20. 3-oxoacyl-[acyl-carrier-protein] synthase (n-C14:0) (3OAS140), EC 2.3.1.86
   Dodecanoyl-ACP (n-C12:0ACP) + H+ + Malonyl-[acyl-carrier protein] -> 3-Oxotetradecanoyl-[acyl-carrier protein] + Acyl carrier protein + CO2  (cytosol)
   Genes: NZ_JAHOKL010000002_1_339 or NZ_JAHOKL010000014_1_68

21. 3-oxoacyl-[acyl-carrier-protein] reductase (n-C14:0) (3OAR140), EC 2.3.1.86
   3-Oxotetradecanoyl-[acyl-carrier protein] + H+ + Nicotinamide adenine dinucleotide phosphate - reduced <-> (R)-3-Hydroxytetradecanoyl-[acyl-carrier protein] + Nicotinamide adenine dinucleotide phosphate  (cytosol)
   Genes: NZ_JAHOKL010000005_1_92 or NZ_JAHOKL010000008_1_41

22. 3-hydroxyacyl-[acyl-carrier-protein] dehydratase (n-C14:0) (3HAD140), EC 4.2.1.59
   (R)-3-Hydroxytetradecanoyl-[acyl-carrier protein] -> H2O + Trans-Tetradec-2-enoyl-[acyl-carrier protein]  (cytosol)

23. Enoyl-[acyl-carrier-protein] reductase (NADH) (n-C14:0) (EAR140x), EC 2.3.1.-
   H+ + Nicotinamide adenine dinucleotide - reduced + Trans-Tetradec-2-enoyl-[acyl-carrier protein] -> Myristoyl-ACP (n-C14:0ACP) + Nicotinamide adenine dinucleotide  (cytosol)
   Genes: NZ_JAHOKL010000004_1_148 or NZ_JAHOKL010000009_1_71

24. 3-oxoacyl-[acyl-carrier-protein] synthase (n-C16:0) (3OAS160), EC 2.3.1.86
   H+ + Malonyl-[acyl-carrier protein] + Myristoyl-ACP (n-C14:0ACP) -> 3-Oxohexadecanoyl-[acyl-carrier protein] + Acyl carrier protein + CO2  (cytosol)
   Genes: NZ_JAHOKL010000002_1_339 or NZ_JAHOKL010000014_1_68

25. 3-oxoacyl-[acyl-carrier-protein] reductase (n-C16:0) (3OAR160), EC 2.3.1.86
   3-Oxohexadecanoyl-[acyl-carrier protein] + H+ + Nicotinamide adenine dinucleotide phosphate - reduced <-> R-3-hydroxypalmitoyl-[acyl-carrier protein] + Nicotinamide adenine dinucleotide phosphate  (cytosol)
   Genes: NZ_JAHOKL010000005_1_92 or NZ_JAHOKL010000008_1_41

26. 3-hydroxyacyl-[acyl-carrier-protein] dehydratase (n-C16:0) (3HAD160), EC 4.2.1.59
   R-3-hydroxypalmitoyl-[acyl-carrier protein] -> H2O + Trans-Hexadec-2-enoyl-[acyl-carrier protein]  (cytosol)

27. Enoyl-[acyl-carrier-protein] reductase (NADH) (n-C16:0) (EAR160x), EC 1.3.1.9
   H+ + Nicotinamide adenine dinucleotide - reduced + Trans-Hexadec-2-enoyl-[acyl-carrier protein] -> Nicotinamide adenine dinucleotide + Palmitoyl-ACP (n-C16:0ACP)  (cytosol)
   Genes: NZ_JAHOKL010000004_1_148 or NZ_JAHOKL010000009_1_71

28. 3-oxoacyl-[acyl-carrier-protein] synthase (n-C18:0) (3OAS180), EC 2.3.1.41
   H+ + Malonyl-[acyl-carrier protein] + Palmitoyl-ACP (n-C16:0ACP) -> 3-Oxooctadecanoyl-[acyl-carrier protein] + Acyl carrier protein + CO2  (cytosol)
   Genes: NZ_JAHOKL010000002_1_339 or NZ_JAHOKL010000014_1_68

29. 3-oxoacyl-[acyl-carrier-protein] reductase (n-C18:0) (3OAR180), EC 1.1.1.100
   3-Oxooctadecanoyl-[acyl-carrier protein] + H+ + Nicotinamide adenine dinucleotide phosphate - reduced <-> (R)-3-Hydroxyoctadecanoyl-[acyl-carrier protein] + Nicotinamide adenine dinucleotide phosphate  (cytosol)
   Genes: NZ_JAHOKL010000005_1_92 or NZ_JAHOKL010000008_1_41

30. 3-hydroxyacyl-[acyl-carrier-protein] dehydratase (n-C18:0) (3HAD180), EC 4.2.1.61
   (R)-3-Hydroxyoctadecanoyl-[acyl-carrier protein] -> H2O + Trans-octadec-2-enoyl-[acyl-carrier protein]  (cytosol)

31. Enoyl-[acyl-carrier-protein] reductase (NADH) (n-C18:0) (EAR180x), EC 1.3.1.9
   H+ + Nicotinamide adenine dinucleotide - reduced + Trans-octadec-2-enoyl-[acyl-carrier protein] -> Nicotinamide adenine dinucleotide + Octadecanoyl-ACP (n-C18:0ACP)  (cytosol)
   Genes: NZ_JAHOKL010000004_1_148 or NZ_JAHOKL010000009_1_71

32. Enoyl-[acyl-carrier-protein] reductase (NADPH) (n-C18:0) (EAR180y), EC 1.3.1.10
   H+ + Nicotinamide adenine dinucleotide phosphate - reduced + Trans-octadec-2-enoyl-[acyl-carrier protein] -> Nicotinamide adenine dinucleotide phosphate + Octadecanoyl-ACP (n-C18:0ACP)  (cytosol)
   Genes: NZ_JAHOKL010000009_1_71

33. Acyl-[acyl-carrier-protein] synthetase (n-C14:0) (AACPS1), EC 6.2.1.20
   Acyl carrier protein + ATP + Tetradecanoate (n-C14:0) -> AMP + Myristoyl-ACP (n-C14:0ACP) + Diphosphate  (cytosol)
   Genes: NZ_JAHOKL010000002_1_338 or NZ_JAHOKL010000004_1_34

34. Acyl-[acyl-carrier-protein] synthetase  (n-C14:1) (AACPS2), EC 6.2.1.20
   Acyl carrier protein + ATP + Tetradecenoate (n-C14:1) -> AMP + Diphosphate + Cis-tetradec-7-enoyl-[acyl-carrier protein] (n-C14:1)  (cytosol)
   Genes: NZ_JAHOKL010000002_1_338 or NZ_JAHOKL010000004_1_34

35. 3-oxoacyl-[acyl-carrier-protein] synthase (n-C16:1) (3OAS161), EC 2.3.1.41
   H+ + Malonyl-[acyl-carrier protein] + Cis-tetradec-7-enoyl-[acyl-carrier protein] (n-C14:1) -> 3-oxo-cis-palm-9-eoyl-[acyl-carrier protein] + Acyl carrier protein + CO2  (cytosol)
   Genes: NZ_JAHOKL010000002_1_339 or NZ_JAHOKL010000014_1_68

36. 3-oxoacyl-[acyl-carrier-protein] reductase (n-C16:1) (3OAR161), EC 1.1.1.100
   3-oxo-cis-palm-9-eoyl-[acyl-carrier protein] + H+ + Nicotinamide adenine dinucleotide phosphate - reduced -> (R)-3-hydroxy-cis-palm-9-eoyl-[acyl-carrier protein] + Nicotinamide adenine dinucleotide phosphate  (cytosol)
   Genes: NZ_JAHOKL010000005_1_92 or NZ_JAHOKL010000008_1_41

37. 3-hydroxyacyl-[acyl-carrier-protein] dehydratase (n-C16:1) (3HAD161), EC 4.2.1.61
   (R)-3-hydroxy-cis-palm-9-eoyl-[acyl-carrier protein] -> H2O + Trans-3-cis-9-palmitoleoyl-[acyl-carrier protein]  (cytosol)

38. Enoyl-[acyl-carrier-protein] reductase (NADH) (n-C16:1) (EAR161x), EC 1.3.1.9
   H+ + Nicotinamide adenine dinucleotide - reduced + Trans-3-cis-9-palmitoleoyl-[acyl-carrier protein] -> Cis-hexadec-9-enoyl-[acyl-carrier protein] (n-C16:1) + Nicotinamide adenine dinucleotide  (cytosol)
   Genes: NZ_JAHOKL010000004_1_148 or NZ_JAHOKL010000009_1_71

39. 3-oxoacyl-[acyl-carrier-protein] synthase (n-C18:1) (3OAS181), EC 2.3.1.179
   H+ + Cis-hexadec-9-enoyl-[acyl-carrier protein] (n-C16:1) + Malonyl-[acyl-carrier protein] -> 3-oxo-cis-vacc-11-enoyl-[acyl-carrier protein] + Acyl carrier protein + CO2  (cytosol)
   Genes: NZ_JAHOKL010000002_1_339 or NZ_JAHOKL010000014_1_68

40. 3-oxoacyl-[acyl-carrier-protein] reductase (n-C18:1) (3OAR181), EC 1.1.1.100
   3-oxo-cis-vacc-11-enoyl-[acyl-carrier protein] + H+ + Nicotinamide adenine dinucleotide phosphate - reduced -> (R)-3-hydroxy-cis-vacc-11-enoyl-[acyl-carrier protein] + Nicotinamide adenine dinucleotide phosphate  (cytosol)
   Genes: NZ_JAHOKL010000005_1_92 or NZ_JAHOKL010000008_1_41

41. 3-hydroxyacyl-[acyl-carrier-protein] dehydratase (n-C18:1) (3HAD181), EC 4.2.1.61
   (R)-3-hydroxy-cis-vacc-11-enoyl-[acyl-carrier protein] -> H2O + Trans-3-cis-11-vacceoyl-[acyl-carrier protein]  (cytosol)

42. Enoyl-[acyl-carrier-protein] reductase (NADH) (n-C18:1) (EAR181x), EC 1.3.1.9
   H+ + Nicotinamide adenine dinucleotide - reduced + Trans-3-cis-11-vacceoyl-[acyl-carrier protein] -> Nicotinamide adenine dinucleotide + Cis-octadec-11-enoyl-[acyl-carrier protein] (n-C18:1)  (cytosol)
   Genes: NZ_JAHOKL010000004_1_148 or NZ_JAHOKL010000009_1_71

43. Enoyl-[acyl-carrier-protein] reductase (NADPH) (n-C18:1) (EAR181y), EC 1.3.1.10
   H+ + Nicotinamide adenine dinucleotide phosphate - reduced + Trans-3-cis-11-vacceoyl-[acyl-carrier protein] -> Nicotinamide adenine dinucleotide phosphate + Cis-octadec-11-enoyl-[acyl-carrier protein] (n-C18:1)  (cytosol)
   Genes: NZ_JAHOKL010000009_1_71

44. Acyl-[acyl-carrier-protein] synthetase  (n-C16:0) (AACPS3), EC 6.2.1.20
   Acyl carrier protein + ATP + Hexadecanoate (n-C16:0) -> AMP + Palmitoyl-ACP (n-C16:0ACP) + Diphosphate  (cytosol)
   Genes: NZ_JAHOKL010000002_1_338 or NZ_JAHOKL010000004_1_34

45. Acyl-[acyl-carrier-protein] synthetase  (n-C16:1) (AACPS4)
   Acyl carrier protein + ATP + Hexadecenoate (n-C16:1) -> AMP + Cis-hexadec-9-enoyl-[acyl-carrier protein] (n-C16:1) + Diphosphate  (cytosol)
   Genes: NZ_JAHOKL010000002_1_338 or NZ_JAHOKL010000004_1_34

46. Acyl-[acyl-carrier-protein] synthetase  (n-C18:1) (AACPS5)
   Acyl carrier protein + ATP + Octadecenoate (n-C18:1) -> AMP + Cis-octadec-11-enoyl-[acyl-carrier protein] (n-C18:1) + Diphosphate  (cytosol)
   Genes: NZ_JAHOKL010000002_1_338 or NZ_JAHOKL010000004_1_34

47. Acyl-[acyl-carrier-protein] synthetase  (n-C18:0) (AACPS6), EC 6.2.1.20
   Acyl carrier protein + ATP + Octadecanoate (n-C18:0) -> AMP + Octadecanoyl-ACP (n-C18:0ACP) + Diphosphate  (cytosol)
   Genes: NZ_JAHOKL010000002_1_338 or NZ_JAHOKL010000004_1_34

48. Acyl-[acyl-carrier-protein] synthetase  (n-C12:0) (AACPS7), EC 6.2.1.
   Acyl carrier protein + ATP + Dodecanoate (n-C12:0) -> AMP + Dodecanoyl-ACP (n-C12:0ACP) + Diphosphate  (cytosol)
   Genes: NZ_JAHOKL010000002_1_338 or NZ_JAHOKL010000004_1_34

49. Acyl-[acyl-carrier-protein] synthetase  (n-C10:0) (AACPS8), EC 6.2.1.20
   Acyl carrier protein + ATP + Decanoate (n-C10:0) -> AMP + Decanoyl-ACP (n-C10:0ACP) + Diphosphate  (cytosol)
   Genes: NZ_JAHOKL010000002_1_338 or NZ_JAHOKL010000004_1_34

50. Fatty-acyl-ACP hydrolase (FA100ACPHi), EC 3.1.2.21
   Decanoyl-ACP (n-C10:0ACP) + H2O -> Acyl carrier protein + Decanoate (n-C10:0) + H+  (cytosol)

51. Acyl-[acyl-carrier-protein] synthetase  (n-C8:0) (AACPS9), EC 6.2.1.
   Acyl carrier protein + ATP + Octanoate (n-C8:0) -> AMP + Octanoyl-ACP (n-C8:0ACP) + Diphosphate  (cytosol)
   Genes: NZ_JAHOKL010000002_1_338 or NZ_JAHOKL010000004_1_34

52. Fatty-acyl-ACP hydrolase (FA80ACPHi), EC 3.1.2.21
   H2O + Octanoyl-ACP (n-C8:0ACP) -> Acyl carrier protein + H+ + Octanoate (n-C8:0)  (cytosol)

53. Enoyl-[acyl-carrier-protein] reductase (NADPH) (n-C16:1) (EAR161y), EC 1.3.1.10
   H+ + Nicotinamide adenine dinucleotide phosphate - reduced + Trans-3-cis-9-palmitoleoyl-[acyl-carrier protein] -> Cis-hexadec-9-enoyl-[acyl-carrier protein] (n-C16:1) + Nicotinamide adenine dinucleotide phosphate  (cytosol)
   Genes: NZ_JAHOKL010000009_1_71

54. Fatty-acyl-ACP hydrolase (FA141ACPHi), EC 3.1.2.14
   H2O + Cis-tetradec-7-enoyl-[acyl-carrier protein] (n-C14:1) -> Acyl carrier protein + H+ + Tetradecenoate (n-C14:1)  (cytosol)

55. Enoyl-[acyl-carrier-protein] reductase (NADPH) (n-C16:0) (EAR160y), EC 1.3.1.10
   H+ + Nicotinamide adenine dinucleotide phosphate - reduced + Trans-Hexadec-2-enoyl-[acyl-carrier protein] -> Nicotinamide adenine dinucleotide phosphate + Palmitoyl-ACP (n-C16:0ACP)  (cytosol)
   Genes: NZ_JAHOKL010000009_1_71

56. Enoyl-[acyl-carrier-protein] reductase (NADPH) (n-C14:0) (EAR140y), EC 2.3.1.86
   H+ + Nicotinamide adenine dinucleotide phosphate - reduced + Trans-Tetradec-2-enoyl-[acyl-carrier protein] -> Myristoyl-ACP (n-C14:0ACP) + Nicotinamide adenine dinucleotide phosphate  (cytosol)
   Genes: NZ_JAHOKL010000009_1_71

57. Enoyl-[acyl-carrier-protein] reductase (NADPH) (n-C12:0) (EAR120y), EC 2.3.1.86
   H+ + Nicotinamide adenine dinucleotide phosphate - reduced + Trans-Dodec-2-enoyl-[acyl-carrier protein] -> Dodecanoyl-ACP (n-C12:0ACP) + Nicotinamide adenine dinucleotide phosphate  (cytosol)
   Genes: NZ_JAHOKL010000009_1_71

58. Enoyl-[acyl-carrier-protein] reductase (NADPH) (n-C10:0) (EAR100y), EC 2.3.1.86
   H+ + Nicotinamide adenine dinucleotide phosphate - reduced + Trans-Dec-2-enoyl-[acyl-carrier protein] -> Decanoyl-ACP (n-C10:0ACP) + Nicotinamide adenine dinucleotide phosphate  (cytosol)
   Genes: NZ_JAHOKL010000009_1_71

59. Trans-2-decenoyl-ACP isomerase (T2DECAI)
   Trans-Dec-2-enoyl-[acyl-carrier protein] <-> Cis-dec-3-enoyl-[acyl-carrier protein] (n-C10:1)  (cytosol)

60. 3-oxoacyl-[acyl-carrier-protein] synthase (n-C12:1) (3OAS121), EC 2.3.1.41
   Cis-dec-3-enoyl-[acyl-carrier protein] (n-C10:1) + H+ + Malonyl-[acyl-carrier protein] -> 3-oxo-cis-dodec-5-enoyl-[acyl-carrier protein] + Acyl carrier protein + CO2  (cytosol)
   Genes: NZ_JAHOKL010000002_1_339 or NZ_JAHOKL010000014_1_68

61. 3-oxoacyl-[acyl-carrier-protein] reductase (n-C12:1) (3OAR121), EC 1.1.1.100
   3-oxo-cis-dodec-5-enoyl-[acyl-carrier protein] + H+ + Nicotinamide adenine dinucleotide phosphate - reduced -> (R)-3-hydroxy-cis-dodec-5-enoyl-[acyl-carrier protein] + Nicotinamide adenine dinucleotide phosphate  (cytosol)
   Genes: NZ_JAHOKL010000005_1_92 or NZ_JAHOKL010000008_1_41

62. 3-hydroxyacyl-[acyl-carrier-protein] dehydratase (n-C12:1) (3HAD121), EC 4.2.1.61
   (R)-3-hydroxy-cis-dodec-5-enoyl-[acyl-carrier protein] -> H2O + Trans-3-cis-5-dodecenoyl-[acyl-carrier protein]  (cytosol)

63. Enoyl-[acyl-carrier-protein] reductase (NADH) (n-C12:1) (EAR121x), EC 1.3.1.9
   H+ + Nicotinamide adenine dinucleotide - reduced + Trans-3-cis-5-dodecenoyl-[acyl-carrier protein] -> Cis-dodec-5-enoyl-[acyl-carrier protein] (n-C12:1) + Nicotinamide adenine dinucleotide  (cytosol)
   Genes: NZ_JAHOKL010000004_1_148 or NZ_JAHOKL010000009_1_71

64. 3-oxoacyl-[acyl-carrier-protein] synthase (n-C14:1) (3OAS141), EC 2.3.1.41
   Cis-dodec-5-enoyl-[acyl-carrier protein] (n-C12:1) + H+ + Malonyl-[acyl-carrier protein] -> 3-oxo-cis-myristol-7-eoyl-[acyl-carrier protein] + Acyl carrier protein + CO2  (cytosol)
   Genes: NZ_JAHOKL010000002_1_339 or NZ_JAHOKL010000014_1_68

65. 3-oxoacyl-[acyl-carrier-protein] reductase (n-C14:1) (3OAR141), EC 1.1.1.100
   3-oxo-cis-myristol-7-eoyl-[acyl-carrier protein] + H+ + Nicotinamide adenine dinucleotide phosphate - reduced -> (R)-3-hydroxy-cis-myristol-7-eoyl-[acyl-carrier protein] + Nicotinamide adenine dinucleotide phosphate  (cytosol)
   Genes: NZ_JAHOKL010000005_1_92 or NZ_JAHOKL010000008_1_41

66. 3-hydroxyacyl-[acyl-carrier-protein] dehydratase (n-C14:1) (3HAD141), EC 4.2.1.61
   (R)-3-hydroxy-cis-myristol-7-eoyl-[acyl-carrier protein] -> H2O + Trans-3-cis-7-myristoleoyl-[acyl-carrier protein]  (cytosol)

67. Enoyl-[acyl-carrier-protein] reductase (NADH) (n-C14:1) (EAR141x), EC 1.3.1.9
   H+ + Nicotinamide adenine dinucleotide - reduced + Trans-3-cis-7-myristoleoyl-[acyl-carrier protein] -> Nicotinamide adenine dinucleotide + Cis-tetradec-7-enoyl-[acyl-carrier protein] (n-C14:1)  (cytosol)
   Genes: NZ_JAHOKL010000004_1_148 or NZ_JAHOKL010000009_1_71

68. Enoyl-[acyl-carrier-protein] reductase (NADPH) (n-C14:1) (EAR141y), EC 1.3.1.10
   H+ + Nicotinamide adenine dinucleotide phosphate - reduced + Trans-3-cis-7-myristoleoyl-[acyl-carrier protein] -> Nicotinamide adenine dinucleotide phosphate + Cis-tetradec-7-enoyl-[acyl-carrier protein] (n-C14:1)  (cytosol)
   Genes: NZ_JAHOKL010000009_1_71

69. Enoyl-[acyl-carrier-protein] reductase (NADPH) (n-C12:1) (EAR121y), EC 1.3.1.10
   H+ + Nicotinamide adenine dinucleotide phosphate - reduced + Trans-3-cis-5-dodecenoyl-[acyl-carrier protein] -> Cis-dodec-5-enoyl-[acyl-carrier protein] (n-C12:1) + Nicotinamide adenine dinucleotide phosphate  (cytosol)
   Genes: NZ_JAHOKL010000009_1_71

70. Enoyl-[acyl-carrier-protein] reductase (NADPH) (n-C8:0) (EAR80y), EC 2.3.1.86
   H+ + Nicotinamide adenine dinucleotide phosphate - reduced + Trans-Oct-2-enoyl-[acyl-carrier protein] -> Nicotinamide adenine dinucleotide phosphate + Octanoyl-ACP (n-C8:0ACP)  (cytosol)
   Genes: NZ_JAHOKL010000009_1_71

71. Enoyl-[acyl-carrier-protein] reductase (NADPH) (n-C6:0) (EAR60y), EC 2.3.1.86
   H+ + Nicotinamide adenine dinucleotide phosphate - reduced + Trans-Hex-2-enoyl-[acyl-carrier protein] -> Hexanoyl-ACP (n-C6:0ACP) + Nicotinamide adenine dinucleotide phosphate  (cytosol)
   Genes: NZ_JAHOKL010000009_1_71

72. Enoyl-[acyl-carrier-protein] reductase (NADPH) (n-C4:0) (EAR40y), EC 2.3.1.86
   But-2-enoyl-[acyl-carrier protein] + H+ + Nicotinamide adenine dinucleotide phosphate - reduced -> Butyryl-ACP (n-C4:0ACP) + Nicotinamide adenine dinucleotide phosphate  (cytosol)
   Genes: NZ_JAHOKL010000009_1_71

73. D-alanine-D-alanine ligase (reversible) (ALAALAr), EC 6.3.2.4
   2 D-Alanine + ATP <-> ADP + D-Alanyl-D-alanine + H+ + Phosphate  (cytosol)
   Genes: NZ_JAHOKL010000002_1_165

74. UDP-N-acetylmuramoyl-L-alanyl-D-glutamyl-meso-2,6-diaminopimeloyl-D-alanyl-D-alanine synthetase (UGMDDS), EC 6.3.2.10
   D-Alanyl-D-alanine + ATP + UDP-N-acetylmuramoyl-L-alanyl-D-gamma-glutamyl-meso-2,6-diaminopimelate -> ADP + H+ + Phosphate + UDP-N-acetylmuramoyl-L-alanyl-D-glutamyl-meso-2,6-diaminopimeloyl-D-alanyl-D-alanine  (cytosol)
   Genes: NZ_JAHOKL010000002_1_200

75. Phospho-N-acetylmuramoyl-pentapeptide-transferase (meso-2,6-diaminopimelate) (PAPPT3), EC 2.7.8.13
   Undecaprenyl phosphate + UDP-N-acetylmuramoyl-L-alanyl-D-glutamyl-meso-2,6-diaminopimeloyl-D-alanyl-D-alanine -> Undecaprenyl-diphospho-N-acetylmuramoyl-L-alanyl-D-glutamyl-meso-2,6-diaminopimeloyl-D-alanyl-D-alanine + UMP  (cytosol)
   Genes: NZ_JAHOKL010000002_1_274

76. UDP-N-acetylglucosamine-N-acetylmuramyl-(pentapeptide)pyrophosphoryl-undecaprenol N-acetylglucosamine transferase (UAGPT3), EC 2.4.1.227
   UDP-N-acetyl-D-glucosamine + Undecaprenyl-diphospho-N-acetylmuramoyl-L-alanyl-D-glutamyl-meso-2,6-diaminopimeloyl-D-alanyl-D-alanine -> H+ + Undecaprenyl-diphospho-N-acetylmuramoyl-(N-acetylglucosamine)-L-ala-D-glu-meso-2,6-diaminopimeloyl-D-ala-D-ala + UDP  (cytosol)
   Genes: NZ_JAHOKL010000002_1_277

77. Ethanolamine ammonia-lyase (ETHAAL), EC 4.3.1.7
   Ethanolamine -> Acetaldehyde + Ammonium  (cytosol)

78. Fatty-acid-CoA ligase (decanoate transport via vectoral Co-A coupling) (FACOAL100t2pp)
   ATP [cytosol] + Coenzyme A [cytosol] + Decanoate (n-C10:0) [periplasm] + H+ [periplasm] -> AMP [cytosol] + Decanoyl-CoA (n-C10:0CoA) [cytosol] + H+ [cytosol] + Diphosphate [cytosol]
   Genes: NZ_JAHOKL010000003_1_160 or NZ_JAHOKL010000016_1_41

79. Fatty-acid-CoA thioesterase (decanoate) (FACOAE100), EC 3.1.2.2
   Decanoyl-CoA (n-C10:0CoA) + H2O -> Coenzyme A + Decanoate (n-C10:0) + H+  (cytosol)

80. Fatty-acid-CoA ligase (dodecanoate transport via vectoral Co-A coupling) (FACOAL120t2pp)
   ATP [cytosol] + Coenzyme A [cytosol] + Dodecanoate (n-C12:0) [periplasm] + H+ [periplasm] -> AMP [cytosol] + Dodecanoyl-CoA (n-C12:0CoA) [cytosol] + H+ [cytosol] + Diphosphate [cytosol]
   Genes: NZ_JAHOKL010000003_1_160 or NZ_JAHOKL010000016_1_41

81. Fatty-acid-CoA thioesterase (dodecanoate) (FACOAE120), EC 3.1.2.2
   Dodecanoyl-CoA (n-C12:0CoA) + H2O -> Coenzyme A + Dodecanoate (n-C12:0) + H+  (cytosol)

82. Fatty-acid-CoA ligase (tetradecanoate transport via vectoral Co-A coupling) (FACOAL140t2pp)
   ATP [cytosol] + Coenzyme A [cytosol] + H+ [periplasm] + Tetradecanoate (n-C14:0) [periplasm] -> AMP [cytosol] + H+ [cytosol] + Diphosphate [cytosol] + Tetradecanoyl-CoA (n-C14:0CoA) [cytosol]
   Genes: NZ_JAHOKL010000003_1_160 or NZ_JAHOKL010000016_1_41

83. Fatty-acid-CoA thioesterase (tetradecanoate) (FACOAE140), EC 3.1.2.2
   H2O + Tetradecanoyl-CoA (n-C14:0CoA) -> Coenzyme A + H+ + Tetradecanoate (n-C14:0)  (cytosol)

84. Fatty-acid-CoA ligase (tetradecenoate transport via vectoral Co-A coupling) (FACOAL141t2pp)
   ATP [cytosol] + Coenzyme A [cytosol] + H+ [periplasm] + Tetradecenoate (n-C14:1) [periplasm] -> AMP [cytosol] + H+ [cytosol] + Diphosphate [cytosol] + Tetradecenoyl-CoA (n-C14:1CoA) [cytosol]
   Genes: NZ_JAHOKL010000003_1_160 or NZ_JAHOKL010000016_1_41

85. Fatty-acid-CoA thioesterase (tetradecenoate) (FACOAE141)
   H2O + Tetradecenoyl-CoA (n-C14:1CoA) -> Coenzyme A + H+ + Tetradecenoate (n-C14:1)  (cytosol)

86. Fatty-acid-CoA ligase (hexadecanoate transport via vectoral Co-A coupling) (FACOAL160t2pp)
   ATP [cytosol] + Coenzyme A [cytosol] + H+ [periplasm] + Hexadecanoate (n-C16:0) [periplasm] -> AMP [cytosol] + H+ [cytosol] + Palmitoyl-CoA (n-C16:0CoA) [cytosol] + Diphosphate [cytosol]
   Genes: NZ_JAHOKL010000003_1_160 or NZ_JAHOKL010000016_1_41

87. Fatty-acid-CoA thioesterase (hexadecanoate) (FACOAE160), EC 3.1.2.22
   H2O + Palmitoyl-CoA (n-C16:0CoA) -> Coenzyme A + H+ + Hexadecanoate (n-C16:0)  (cytosol)

88. Fatty-acid-CoA ligase (hexadecenoate transport via vectoral Co-A coupling) (FACOAL161t2pp)
   ATP [cytosol] + Coenzyme A [cytosol] + H+ [periplasm] + Hexadecenoate (n-C16:1) [periplasm] -> AMP [cytosol] + H+ [cytosol] + Hexadecenoyl-CoA (n-C16:1CoA) [cytosol] + Diphosphate [cytosol]
   Genes: NZ_JAHOKL010000003_1_160 or NZ_JAHOKL010000016_1_41

89. Fatty-acid-CoA thioesterase (hexadecenoate) (FACOAE161)
   H2O + Hexadecenoyl-CoA (n-C16:1CoA) -> Coenzyme A + H+ + Hexadecenoate (n-C16:1)  (cytosol)

90. Fatty-acid-CoA ligase (octadecanoate transport via vectoral Co-A coupling) (FACOAL180t2pp)
   ATP [cytosol] + Coenzyme A [cytosol] + H+ [periplasm] + Octadecanoate (n-C18:0) [periplasm] -> AMP [cytosol] + H+ [cytosol] + Diphosphate [cytosol] + Stearoyl-CoA (n-C18:0CoA) [cytosol]
   Genes: NZ_JAHOKL010000003_1_160 or NZ_JAHOKL010000016_1_41

91. Fatty-acid-CoA thioesterase (octadecanoate) (FACOAE180), EC 3.1.2.2
   H2O + Stearoyl-CoA (n-C18:0CoA) -> Coenzyme A + H+ + Octadecanoate (n-C18:0)  (cytosol)

92. Fatty-acid-CoA ligase (octadecenoate transport via vectoral Co-A coupling) (FACOAL181t2pp)
   ATP [cytosol] + Coenzyme A [cytosol] + H+ [periplasm] + Octadecenoate (n-C18:1) [periplasm] -> AMP [cytosol] + H+ [cytosol] + Octadecenoyl-CoA (n-C18:1CoA) [cytosol] + Diphosphate [cytosol]
   Genes: NZ_JAHOKL010000003_1_160 or NZ_JAHOKL010000016_1_41

93. Fatty-acid-CoA thioesterase (octadecenoate) (FACOAE181)
   H2O + Octadecenoyl-CoA (n-C18:1CoA) -> Coenzyme A + H+ + Octadecenoate (n-C18:1)  (cytosol)

94. Fatty-acid-CoA ligase (hexanoate transport via vectoral Co-A coupling) (FACOAL60t2pp)
   ATP [cytosol] + Coenzyme A [cytosol] + H+ [periplasm] + Hexanoate (n-C6:0) [periplasm] -> AMP [cytosol] + H+ [cytosol] + Hexanoyl-CoA (n-C6:0CoA) [cytosol] + Diphosphate [cytosol]
   Genes: NZ_JAHOKL010000003_1_160 or NZ_JAHOKL010000016_1_41

95. Fatty-acid-CoA thioesterase (hexanoate) (FACOAE60)
   H2O + Hexanoyl-CoA (n-C6:0CoA) -> Coenzyme A + H+ + Hexanoate (n-C6:0)  (cytosol)

96. Fatty-acid-CoA ligase (octanoate transport via vectoral Co-A coupling) (FACOAL80t2pp)
   ATP [cytosol] + Coenzyme A [cytosol] + H+ [periplasm] + Octanoate (n-C8:0) [periplasm] -> AMP [cytosol] + H+ [cytosol] + Octanoyl-CoA (n-C8:0CoA) [cytosol] + Diphosphate [cytosol]
   Genes: NZ_JAHOKL010000003_1_160 or NZ_JAHOKL010000016_1_41

97. Fatty-acid-CoA thioesterase (octanoate) (FACOAE80)
   H2O + Octanoyl-CoA (n-C8:0CoA) -> Coenzyme A + H+ + Octanoate (n-C8:0)  (cytosol)

98. Glucosamine-1-phosphate N-acetyltransferase (G1PACT), EC 2.3.1.157
   Acetyl-CoA + D-Glucosamine 1-phosphate -> N-Acetyl-D-glucosamine 1-phosphate + Coenzyme A + H+  (cytosol)

99. UDP-N-acetylglucosamine diphosphorylase (UAGDP), EC 2.7.7.23
   N-Acetyl-D-glucosamine 1-phosphate + H+ + UTP -> Diphosphate + UDP-N-acetyl-D-glucosamine  (cytosol)

100. UDP-N-acetylglucosamine:undecaprenylphosphate N-acetylglucosamine -1-phosphate transferase (ACGAMT)
   UDP-N-acetyl-D-glucosamine + Undecaprenyl phosphate -> UMP + Undecaprenyl diphospho N-acetyl-glucosamine  (cytosol)
   Genes: NZ_JAHOKL010000006_1_1 or NZ_JAHOKL010000007_1_60

101. UDP-N-acetyl-D-mannosaminuronic acid transferase (ACMAMUT), EC 2.4.1.180
   UDP-N-acetyl-D-mannosaminouronate + Undecaprenyl diphospho N-acetyl-glucosamine -> H+ + UDP + Undecaprenyl-diphospho-N-acetylglucosamine-N-acetylmannosaminuronate  (cytosol)
   Genes: NZ_JAHOKL010000004_1_70

102. DTDP-N-4-acetamido-4,6-dideoxy-D-galactose transferase (AADDGT), EC 2.4.1.325
   DTDP-4-acetamido-4,6-dideoxy-D-galactose + Undecaprenyl-diphospho-N-acetylglucosamine-N-acetylmannosaminuronate -> DTDP + H+ + Undecaprenyl-diphospho N-acetylglucosamine-N-acetylmannosaminuronate-N-acetamido-4,6-dideoxy-D-galactose  (cytosol)

103. UDP-N-acetylglucosamine 2-epimerase (UAG2E), EC 5.1.3.14
   UDP-N-acetyl-D-glucosamine <-> UDP-N-acetyl-D-mannosamine  (cytosol)
   Genes: NZ_JAHOKL010000004_1_194 or NZ_JAHOKL010000007_1_23 or NZ_JAHOKL010000018_1_25

104. UDP-N-acetyl-D-mannosamine oxidoreductase (UACMAMO), EC 1.1.1.336
   H2O + 2 Nicotinamide adenine dinucleotide + UDP-N-acetyl-D-mannosamine -> 3 H+ + 2 Nicotinamide adenine dinucleotide - reduced + UDP-N-acetyl-D-mannosaminouronate  (cytosol)
   Genes: NZ_JAHOKL010000001_1_188 or NZ_JAHOKL010000001_1_38

105. UDP-N-acetylglucosamine 1-carboxyvinyltransferase (UAGCVT), EC 2.5.1.7
   Phosphoenolpyruvate + UDP-N-acetyl-D-glucosamine -> Phosphate + UDP-N-acetyl-3-O-(1-carboxyvinyl)-D-glucosamine  (cytosol)
   Genes: NZ_JAHOKL010000005_1_216

106. UDP-N-acetylenolpyruvoylglucosamine reductase (UAPGR), EC 1.3.1.98
   H+ + Nicotinamide adenine dinucleotide phosphate - reduced + UDP-N-acetyl-3-O-(1-carboxyvinyl)-D-glucosamine -> Nicotinamide adenine dinucleotide phosphate + UDP-N-acetylmuramate  (cytosol)
   Genes: NZ_JAHOKL010000001_1_69

107. UDP-N-acetylmuramoyl-L-alanine synthetase (UAMAS), EC 6.3.2.8
   L-Alanine + ATP + UDP-N-acetylmuramate -> ADP + H+ + Phosphate + UDP-N-acetylmuramoyl-L-alanine  (cytosol)
   Genes: NZ_JAHOKL010000002_1_278

108. UDP-N-acetylmuramoyl-L-alanyl-D-glutamate synthetase (UAMAGS), EC 6.3.2.9
   ATP + D-Glutamate + UDP-N-acetylmuramoyl-L-alanine -> ADP + H+ + Phosphate + UDP-N-acetylmuramoyl-L-alanyl-D-glutamate  (cytosol)
   Genes: NZ_JAHOKL010000002_1_275

109. UDP-N-acetylmuramoyl-L-alanyl-D-glutamyl-meso-2,6-diaminopimelate synthetase (UAAGDS), EC 6.3.2.13
   Meso-2,6-Diaminoheptanedioate + ATP + UDP-N-acetylmuramoyl-L-alanyl-D-glutamate -> ADP + H+ + Phosphate + UDP-N-acetylmuramoyl-L-alanyl-D-gamma-glutamyl-meso-2,6-diaminopimelate  (cytosol)
   Genes: NZ_JAHOKL010000002_1_273

110. Alpha-D-glucose cytidylyltransferase (G1PCTYT), EC 2.7.7.33
   CTP + D-Glucose 1-phosphate + H+ <-> Diphosphate + CDP-glucose  (cytosol)
   Genes: NZ_JAHOKL010000007_1_62

111. CDP glucose 4 6 dehydratase (CDPGLC46DH), EC 4.2.1.45
   CDP-glucose -> H2O + CDP-4-dehydro-6-deoxy-D-glucose  (cytosol)

112. CDP 4 dehydro 6 deoxyglucose reductase (CDP4D6DGLCRx)
   H+ + Nicotinamide adenine dinucleotide - reduced + CDP-4-dehydro-6-deoxy-D-glucose -> H2O + Nicotinamide adenine dinucleotide + CDP-4-dehydro-3-6-dideoxy-D-glucose  (cytosol)

113. CDP abequose synthase (CDPABEQS)
   H+ + Nicotinamide adenine dinucleotide - reduced + CDP-4-dehydro-3-6-dideoxy-D-glucose -> Nicotinamide adenine dinucleotide + CDP-abequose  (cytosol)

114. Abequosyl transferase (UDCPAT)
   CDP-abequose + Undecaprenyl diphosphate galactose-rhamnose-mannose -> CDP + H+ + Undecaprenyl diphosphate galactose-rhamnose-mannose-abequose  (cytosol)

115. O-antigen Acetyl-Transferase (OACT)
   Acetyl-CoA + Undecaprenyl diphosphate galactose-rhamnose-mannose-abequose -> Coenzyme A + Undecaprenyl diphosphate galactose-rhamnose-mannose-abequose-acetyl  (cytosol)

116. Glucose-1-phosphate thymidylyltransferase (G1PTT), EC 2.7.7.24
   DTTP + D-Glucose 1-phosphate + H+ -> DTDPglucose + Diphosphate  (cytosol)
   Genes: NZ_JAHOKL010000005_1_193 or NZ_JAHOKL010000007_1_62

117. DTDPglucose 4,6-dehydratase (TDPGDH), EC 4.2.1.46
   DTDPglucose -> DTDP-4-dehydro-6-deoxy-D-glucose + H2O  (cytosol)
   Genes: NZ_JAHOKL010000001_1_50 or NZ_JAHOKL010000003_1_235 or NZ_JAHOKL010000005_1_194 or NZ_JAHOKL010000007_1_65

118. DTDP-4-amino-4,6-dideoxy-D-glucose transaminase (TDPAGTA), EC 2.6.1.59
   DTDP-4-dehydro-6-deoxy-D-glucose + L-Glutamate -> 2-Oxoglutarate + DTDP-4-amino-4,6-dideoxy-D-galactose  (cytosol)

119. DTDP-4-amino-4,6-dideoxy-D-glucose acetyltransferase (TDPADGAT), EC 2.3.1.210
   Acetyl-CoA + DTDP-4-amino-4,6-dideoxy-D-galactose -> Coenzyme A + DTDP-4-acetamido-4,6-dideoxy-D-galactose + H+  (cytosol)

120. DTDP-4-dehydrorhamnose 3,5-epimerase (TDPDRE), EC 5.1.3.13
   DTDP-4-dehydro-6-deoxy-D-glucose -> DTDP-4-dehydro-6-deoxy-L-mannose  (cytosol)
   Genes: NZ_JAHOKL010000010_1_90

121. DTDP-4-dehydrorhamnose reductase (TDPDRR), EC 1.1.1.133
   DTDP-4-dehydro-6-deoxy-L-mannose + H+ + Nicotinamide adenine dinucleotide phosphate - reduced -> DTDP-L-rhamnose + Nicotinamide adenine dinucleotide phosphate  (cytosol)
   Genes: NZ_JAHOKL010000012_1_30

122. Rhamnosyl transferase (UDCPRT)
   DTDP-L-rhamnose + Undecaprenyl diphosphate galactose -> DTDP + H+ + Undecaprenyl diphosphate galactose-rhamnose  (cytosol)

123. Mannosyl transferase (UDCPMT)
   GDP-D-mannose + Undecaprenyl diphosphate galactose-rhamnose -> GDP + H+ + Undecaprenyl diphosphate galactose-rhamnose-mannose  (cytosol)

124. UTP-glucose-1-phosphate uridylyltransferase (irreversible) (GALUi), EC 2.7.7.9
   D-Glucose 1-phosphate + H+ + UTP -> Diphosphate + UDPglucose  (cytosol)

125. UDPglucose 6-dehydrogenase (UDPGD), EC 1.1.1.22
   H2O + 2 Nicotinamide adenine dinucleotide + UDPglucose -> 3 H+ + 2 Nicotinamide adenine dinucleotide - reduced + UDP-D-glucuronate  (cytosol)
   Genes: NZ_JAHOKL010000001_1_198 or NZ_JAHOKL010000010_1_91

126. Glutamine-fructose-6-phosphate transaminase (GF6PTA), EC 2.6.1.16
   D-Fructose 6-phosphate + L-Glutamine -> D-Glucosamine 6-phosphate + L-Glutamate  (cytosol)
   Genes: NZ_JAHOKL010000016_1_23

127. Phosphoglucosamine mutase (PGAMT), EC 5.4.2.10
   D-Glucosamine 1-phosphate <-> D-Glucosamine 6-phosphate  (cytosol)

128. Glutamate racemase (GLUR), EC 5.1.1.3
   D-Glutamate <-> L-Glutamate  (cytosol)
   Genes: NZ_JAHOKL010000002_1_149

129. Myo-inositol 1-phosphatase (MI1PP), EC 3.1.3.25
   H2O + 1D-myo-Inositol 1-phosphate -> Myo-Inositol + Phosphate  (cytosol)
   Genes: NZ_JAHOKL010000003_1_124

130. Phosphatidate phosphatase (PAPA_SA)
   H2O + 0.02 Phosphatidate (Saureus) -> Phosphate + 0.02 1,2-Daicylglycerol (Saureus)  (cytosol)

131. Undecaprenyl-diphosphatase (UDCPDP)
   H2O + Undecaprenyl diphosphate -> H+ + Phosphate + Undecaprenyl phosphate  (cytosol)
   Genes: NZ_JAHOKL010000003_1_225 or NZ_JAHOKL010000003_1_287 or NZ_JAHOKL010000011_1_57

132. Undecaprenol-phosphate galactosephosphotransferase (UDCPGT)
   2 H+ + Undecaprenyl phosphate + UDPgalactose -> UMP + Undecaprenyl diphosphate galactose  (cytosol)

133. Undecaprenyl-diphosphatase (periplasm) (UDCPDPex)
   H2O + Undecaprenyl diphosphate -> H+ + Phosphate + Undecaprenyl phosphate  (extracellular space)
   Genes: NZ_JAHOKL010000003_1_287

134. Undecaprenyl-diphosphatase (periplasm) (UDCPDPpp)
   H2O + Undecaprenyl diphosphate -> H+ + Phosphate + Undecaprenyl phosphate  (periplasm)
   Genes: NZ_JAHOKL010000003_1_225 or NZ_JAHOKL010000003_1_287 or NZ_JAHOKL010000011_1_57

135. UDPgalactopyranose mutase (UDPGALM), EC 5.4.99.9
   UDPgalactose -> UDP-D-galacto-1,4-furanose  (cytosol)
   Genes: NZ_JAHOKL010000006_1_21

136. GDP-mannose mannosyl hydrolase (GDPMNH)
   GDP-D-mannose + H2O -> GDP + H+ + D-Mannose  (cytosol)

137. GDP-mannose phyrophosphatase (GDPMNP), EC 3.6.1.21
   GDP-D-mannose + H2O -> GMP + 2 H+ + D-Mannose 1-phosphate  (cytosol)

138. Mannose-1-phosphate guanylyltransferase (GDP) (MAN1PT2), EC 2.7.7.22
   GDP + H+ + D-Mannose 1-phosphate -> GDP-D-mannose + Phosphate  (cytosol)
   Genes: NZ_JAHOKL010000001_1_192 or NZ_JAHOKL010000003_1_90 or NZ_JAHOKL010000013_1_67